One subsystem of Aliivibrio_sp_A10_bc56_testmultiplegenomes (TheMEMOLab/SalmonMicrobialGenomeAtlas_SMGA), a genome-scale metabolic model of an organism or community that the file does not name: 4 reactions and 4 genes.
The model file names no subsystems; reactions are grouped by the subsystem or pathway that their identifiers have in BiGG, VMH, KEGG or MetaCyc, so a group may be only a fragment of its pathway.

- L-Lysine <=> (3S)-3,6-Diaminohexanoate in the cytosol. L Lysine 2 3 aminomutase (EC 5.4.3.2), encoded by Aliivibrio_sp._A10_bc56__testmultiplegenomes.RAST.CDS.833.
- H+ + L-Lysine => CO2 + 1,5-Diaminopentane in the cytosol. L lysine carboxy lyase cadaverine forming (EC 4.1.1.18), encoded by Aliivibrio_sp._A10_bc56__testmultiplegenomes.RAST.CDS.521.
- H+ + NADH + Crotonoyl-CoA => NAD+ + Butanoyl-CoA in the cytosol. Butanoyl CoA acceptor 2 3 oxidoreductase (EC 1.3.1.44, 1.3.8.1), encoded by Aliivibrio_sp._A10_bc56__testmultiplegenomes.RAST.CDS.1973 or Aliivibrio_sp._A10_bc56__testmultiplegenomes.RAST.CDS.1974.
- 6-Amino-2-oxohexanoate => H2O + H+ + Delta1-Piperideine-2-carboxylate in the cytosol. R04175, encoded by unknown gene.

Genes: Aliivibrio_sp._A10_bc56__testmultiplegenomes.RAST.CDS.833, Aliivibrio_sp._A10_bc56__testmultiplegenomes.RAST.CDS.521, Aliivibrio_sp._A10_bc56__testmultiplegenomes.RAST.CDS.1973, Aliivibrio_sp._A10_bc56__testmultiplegenomes.RAST.CDS.1974

Subsystem: Lysine degradation